Metabolic pathways - Aliiroseovarius crassostreae (part 6 of 8)
KEGG pathway acro01100
Organism: Aliiroseovarius crassostreae (Prokaryotes > Bacteria > Alphaproteobacteria > Aliiroseovarius)
The steps and any description are KEGG's general ones. This genome's genes are matched to them by orthology.

[Further reactions]
* Ammonia <=> L-Glutamine. ATP + L-Glutamate + Ammonia <=> ADP + Orthophosphate + L-Glutamine (R00253, EC 6.3.1.2). Catalysed by glutamine synthetase: K3J57_03545, K3J57_03830, glnA (K3J57_05030), K3J57_08990, K3J57_15940.
* (2R)-3-Sulfolactate <=> 3-Sulfopyruvate. (2R)-3-Sulfolactate + NAD+ <=> 3-Sulfopyruvate + NADH + H+ (R07136, EC 1.1.1.37). Catalysed by malate dehydrogenase: mdh.
* Propanoyl-CoA <=> Propenoyl-CoA. Electron-transferring flavoprotein + Propanoyl-CoA <=> Reduced electron-transferring flavoprotein + Propenoyl-CoA (R04432, EC 1.3.8.1). Catalysed by butyryl-CoA dehydrogenase: K3J57_12665.
* 3-Oxopropanoate <=> Acetyl-CoA. 3-Oxopropanoate + CoA + NAD+ <=> Acetyl-CoA + CO2 + NADH + H+ (R00705, EC 1.2.1.18, 1.2.1.27). Catalysed by malonate-semialdehyde dehydrogenase (acetylating) / methylmalonate-semialdehyde dehydrogenase: K3J57_09165.
* 3-Oxopropanoate <=> Acetyl-CoA. 3-Oxopropanoate + CoA + NADP+ <=> Acetyl-CoA + CO2 + NADPH + H+ (R00706, EC 1.2.1.18). Catalysed by malonate-semialdehyde dehydrogenase (acetylating) / methylmalonate-semialdehyde dehydrogenase: K3J57_09165.
* O-Phospho-L-homoserine <=> L-Threonine. O-Phospho-L-homoserine + H2O <=> L-Threonine + Orthophosphate (R01466, EC 4.2.3.1). Catalysed by threonine synthase: thrC (K3J57_09595).
* Reduced FMN <=> FMN. Reduced FMN + NAD+ <=> FMN + NADH + H+ (R05705, EC 1.5.1.36). Catalysed by flavin-dependent trigonelline monooxygenase, reductase component: K3J57_09930.
* Trimethylamine <=> 2-(Methylthio)ethanesulfonate. Trimethylamine + Coenzyme M <=> 2-(Methylthio)ethanesulfonate + Dimethylamine (R09124, EC 2.1.1.250). Catalysed by trimethylamine---corrinoid protein Co-methyltransferase: K3J57_04720, K3J57_06605, K3J57_14470.
* Acetoacetate <=> (R)-3-Hydroxybutanoate. (R)-3-Hydroxybutanoate + NAD+ <=> Acetoacetate + NADH + H+ (R01361, EC 1.1.1.30). Catalysed by 3-hydroxybutyrate dehydrogenase: K3J57_06385.
* 3-Aminopropanal <=> beta-Alanine. 3-Aminopropanal + NAD+ + H2O <=> beta-Alanine + NADH + H+ (R00904, EC 1.2.1.3). Catalysed by aldehyde dehydrogenase (NAD+): K3J57_02100, K3J57_03100, K3J57_14885.
* 8-Amino-7-(carboxyamino)nonanoate <=> Dethiobiotin. 8-Amino-7-(carboxyamino)nonanoate + ATP <=> Dethiobiotin + ADP + Orthophosphate (R12934, EC 6.3.3.3). Catalysed by dethiobiotin synthetase: bioD.
* 1D-myo-Inositol 3-phosphate <=> myo-Inositol. 1D-myo-Inositol 3-phosphate + H2O <=> myo-Inositol + Orthophosphate (R01187, EC 3.1.3.25). Catalysed by myo-inositol-1(or 4)-monophosphatase: K3J57_03995, K3J57_13370.
* N4-Acetylaminobutanal <=> 4-Acetamidobutanoate. N4-Acetylaminobutanal + NAD+ + H2O <=> 4-Acetamidobutanoate + NADH + H+ (R05050, EC 1.2.1.3). Catalysed by aldehyde dehydrogenase (NAD+): K3J57_02100, K3J57_03100, K3J57_14885.
* gamma-L-Glutamylputrescine <=> gamma-Glutamyl-gamma-aminobutyraldehyde. gamma-L-Glutamylputrescine + H2O + Oxygen <=> gamma-Glutamyl-gamma-aminobutyraldehyde + Ammonia + Hydrogen peroxide (R07415, EC 1.4.3.-). Catalysed by gamma-glutamylputrescine oxidase: K3J57_15945.
* 5-Hydroxy-L-tryptophan <=> Serotonin. 5-Hydroxy-L-tryptophan <=> Serotonin + CO2 (R02701, EC 4.1.1.28). Catalysed by aromatic-L-amino-acid/L-tryptophan decarboxylase: K3J57_04730.
* 3,4-Dihydroxy-L-phenylalanine <=> Dopamine. 3,4-Dihydroxy-L-phenylalanine <=> Dopamine + CO2 (R02080, EC 4.1.1.28). Catalysed by aromatic-L-amino-acid/L-tryptophan decarboxylase: K3J57_04730.
* L-Arginine <=> Guanidinoacetate. L-Arginine + Glycine <=> L-Ornithine + Guanidinoacetate (R00565, EC 2.1.4.1). Catalysed by glycine amidinotransferase: K3J57_08005.
* Sulfate <=> Adenylyl sulfate. ATP + Sulfate <=> Diphosphate + Adenylyl sulfate (R00529, EC 2.7.7.4). Catalysed by sulfate adenylyltransferase: K3J57_03410.
* 3'-Phosphoadenylyl sulfate <=> Sulfite. Thioredoxin + 3'-Phosphoadenylyl sulfate <=> Thioredoxin disulfide + Sulfite + Adenosine 3',5'-bisphosphate (R02021, EC 1.8.4.8). Catalysed by phosphoadenosine phosphosulfate reductase: K3J57_09260.
* Sulfite <=> Hydrogen sulfide. Hydrogen sulfide + 3 NADP+ + 3 H2O <=> Sulfite + 3 NADPH + 3 H+ (R00858, EC 1.8.1.2). Catalysed by sulfite reductase (NADPH) hemoprotein beta-component: K3J57_09255.
* UDP-alpha-D-galactose <=> UDP-glucose. UDP-glucose <=> UDP-alpha-D-galactose (R00291, EC 5.1.3.2). Catalysed by UDP-glucose 4-epimerase: galE (K3J57_13760).
* 2-Oxo-2,3-dihydrofuran-5-acetate <=> 3-Oxoadipate. 2-Oxo-2,3-dihydrofuran-5-acetate + H2O <=> 3-Oxoadipate (R02991, EC 3.1.1.24). Catalysed by 3-oxoadipate enol-lactonase: pcaD (K3J57_11040).
* 1-Acyl-sn-glycerol 3-phosphate <=> Phosphatidate. Phosphatidate + CoA <=> 1-Acyl-sn-glycerol 3-phosphate + Acyl-CoA (R02241, EC 2.3.1.51). Catalysed by 1-acyl-sn-glycerol-3-phosphate acyltransferase: K3J57_12130.
* (S)-1-Pyrroline-5-carboxylate <=> L-Proline. L-Proline + NAD+ <=> (S)-1-Pyrroline-5-carboxylate + NADH + H+ (R01248, EC 1.5.1.2). Catalysed by pyrroline-5-carboxylate reductase: proC.
* Prephenate <=> 3-(4-Hydroxyphenyl)pyruvate. Prephenate + NAD+ <=> 3-(4-Hydroxyphenyl)pyruvate + CO2 + NADH + H+ (R01728, EC 1.3.1.12). Catalysed by cyclohexadieny/prephenate dehydrogenase: K3J57_10285.
* Succinate semialdehyde <=> Succinate. Succinate semialdehyde + NAD+ + H2O <=> Succinate + NADH + H+ (R00713, EC 1.2.1.16). Catalysed by succinate-semialdehyde dehydrogenase / glutarate-semialdehyde dehydrogenase: K3J57_03075.
* Succinate semialdehyde <=> Succinate. Succinate semialdehyde + NADP+ + H2O <=> Succinate + NADPH + H+ (R00714, EC 1.2.1.16, 1.2.1.79). Catalysed by succinate-semialdehyde dehydrogenase / glutarate-semialdehyde dehydrogenase: K3J57_03075.
* Siroheme <=> 12,18-Didecarboxysiroheme. Siroheme <=> 12,18-Didecarboxysiroheme + 2 CO2 (R12000, EC 4.1.1.111). Catalysed by siroheme decarboxylase: K3J57_12905, K3J57_12910, K3J57_12915.
* L-Arogenate <=> L-Phenylalanine. L-Arogenate <=> L-Phenylalanine + H2O + CO2 (R00691, EC 4.2.1.51, 4.2.1.91). Catalysed by cyclohexadienyl dehydratase: K3J57_12730; prephenate dehydratase: K3J57_11590.
* D-Glucose 1-phosphate <=> D-Glucose 6-phosphate (R08639, EC 5.4.2.2). Catalysed by phosphoglucomutase: K3J57_03960.
* D-Arginine <=> 5-Guanidino-2-oxopentanoate. D-Arginine + Acceptor + H2O <=> 5-Guanidino-2-oxopentanoate + Ammonia + Reduced acceptor (R11018, EC 1.4.99.6). Catalysed by D-arginine dehydrogenase: K3J57_02155.
* Hexadecanoic acid <=> Palmitoyl-CoA. ATP + Hexadecanoic acid + CoA <=> AMP + Palmitoyl-CoA + Diphosphate (R01280, EC 6.2.1.3). Catalysed by long-chain-fatty-acid---CoA ligase: K3J57_04120, K3J57_12285.
* Ubiquinone + NADH + H+ => Ubiquinol + NAD+. Ubiquinone + NADH + H+ + 4 H+ <=> Ubiquinol + NAD+ + 4 H+ (R11945, EC 7.1.1.2). Catalysed by NADH-quinone oxidoreductase subunit A: K3J57_08445; NADH-quinone oxidoreductase subunit B: K3J57_08440; NADH-quinone oxidoreductase subunit C: K3J57_08435; NADH-quinone oxidoreductase subunit D: K3J57_08425; NADH-quinone oxidoreductase subunit E: K3J57_08420; NADH-quinone oxidoreductase subunit F: nuoF (K3J57_08410); NADH-quinone oxidoreductase subunit G: nuoG (K3J57_08400); NADH-quinone oxidoreductase subunit H: nuoH (K3J57_08390); NADH-quinone oxidoreductase subunit I: nuoI (K3J57_08385); NADH-quinone oxidoreductase subunit J: K3J57_08375; NADH-quinone oxidoreductase subunit K: nuoK (K3J57_08370); NADH-quinone oxidoreductase subunit L: nuoL (K3J57_08365); NADH-quinone oxidoreductase subunit M: K3J57_08360; NADH-quinone oxidoreductase subunit N: nuoN (K3J57_08355).
* D-Ribose 5-phosphate <=> 5-Phospho-alpha-D-ribose 1-diphosphate. ATP + D-Ribose 5-phosphate <=> AMP + 5-Phospho-alpha-D-ribose 1-diphosphate (R01049, EC 2.7.6.1). Catalysed by ribose-phosphate pyrophosphokinase: K3J57_02595.
* Thiosulfate <=> Sulfate. Thiosulfate + 5 H2O + 8 Ferricytochrome c <=> 2 Sulfate + 8 Ferrocytochrome c + 10 H+ (R10151). Catalysed by L-cysteine S-thiosulfotransferase: soxA (K3J57_07255); L-cysteine S-thiosulfotransferase: soxX (K3J57_07270); S-sulfosulfanyl-L-cysteine sulfohydrolase: soxB (K3J57_07250); sulfane dehydrogenase subunit SoxC: soxC (K3J57_07245); sulfur-oxidizing protein SoxY: soxY (K3J57_07265); sulfur-oxidizing protein SoxZ: soxZ (K3J57_07260); S-disulfanyl-L-cysteine oxidoreductase SoxD: K3J57_07240.
* 2-Oxoadipate <=> Glutaryl-CoA. 2-Oxoadipate + CoA + NAD+ <=> Glutaryl-CoA + CO2 + NADH + H+ (R01933, EC 1.2.1.-). Catalysed by dihydrolipoyl dehydrogenase: lpdA; 2-oxoglutarate dehydrogenase E2 component (dihydrolipoamide succinyltransferase): odhB.
* 3-Dehydroshikimate <=> 3,4-Dihydroxybenzoate. 3-Dehydroshikimate <=> 3,4-Dihydroxybenzoate + H2O (R01627, EC 4.2.1.118). Catalysed by 3-dehydroshikimate dehydratase: K3J57_00090.
* Malonyl-[acyl-carrier protein] + Hexadecanoyl-[acp] <=> 3-Oxostearoyl-[acp]. Hexadecanoyl-[acp] + Malonyl-[acyl-carrier protein] <=> 3-Oxostearoyl-[acp] + Acyl-carrier protein + CO2 (R07762, EC 2.3.1.179, 2.3.1.41). Catalysed by 3-oxoacyl-[acyl-carrier-protein] synthase I: fabB; 3-oxoacyl-[acyl-carrier-protein] synthase II: fabF.
* 3-Oxostearoyl-[acp] <=> (3R)-3-Hydroxyoctadecanoyl-[acyl-carrier protein]. 3-Oxostearoyl-[acp] + NADPH + H+ <=> (3R)-3-Hydroxyoctadecanoyl-[acyl-carrier protein] + NADP+ (R07763, EC 1.1.1.100). Catalysed by 3-oxoacyl-[acyl-carrier protein] reductase: K3J57_03085, fabG, K3J57_08305.
* (3R)-3-Hydroxyoctadecanoyl-[acyl-carrier protein] <=> (2E)-Octadecenoyl-[acp]. (3R)-3-Hydroxyoctadecanoyl-[acyl-carrier protein] <=> (2E)-Octadecenoyl-[acp] + H2O (R07764, EC 2.3.1.-, 4.2.1.-). Catalysed by 3-hydroxyacyl-[acyl-carrier-protein] dehydratase: fabZ.
* (2E)-Octadecenoyl-[acp] <=> Octadecanoyl-[acyl-carrier protein]. (2E)-Octadecenoyl-[acp] + NADH + H+ <=> Octadecanoyl-[acyl-carrier protein] + NAD+ (R07765, EC 1.3.1.9). Catalysed by enoyl-[acyl-carrier protein] reductase I: fabI, K3J57_11020.
* Retinol <=> Retinal. Retinol + NAD+ <=> Retinal + NADH + H+ (R02124, EC 1.1.1.1). Catalysed by S-(hydroxymethyl)glutathione dehydrogenase / alcohol dehydrogenase: K3J57_11045, K3J57_11745.
* CoA <=> Acyl-carrier protein. CoA + Apo-[acyl-carrier protein] <=> Adenosine 3',5'-bisphosphate + Acyl-carrier protein (R01625, EC 2.7.8.7). Catalysed by holo-[acyl-carrier protein] synthase: acpS (K3J57_01005).
* Pantetheine 4'-phosphate <=> Dephospho-CoA. Dephospho-CoA + H2O <=> Pantetheine 4'-phosphate + AMP (R03036, EC 3.6.1.9). Catalysed by nucleoside triphosphate diphosphatase: mazG (K3J57_07555).
* Acetoacetyl-CoA <=> Acetoacetate. Succinyl-CoA + Acetoacetate <=> Succinate + Acetoacetyl-CoA (R00410, EC 2.8.3.5). Catalysed by 3-oxoacid CoA-transferase subunit A: K3J57_08615; 3-oxoacid CoA-transferase subunit B: K3J57_08630.
* Acetoacetyl-CoA <=> Acetoacetate. ATP + Acetoacetate + CoA <=> AMP + Diphosphate + Acetoacetyl-CoA (R01357, EC 6.2.1.16). Catalysed by acetoacetyl-CoA synthetase: K3J57_06510.
* Acetoacetyl-CoA <=> (S)-3-Hydroxybutanoyl-CoA. (S)-3-Hydroxybutanoyl-CoA + NADP+ <=> Acetoacetyl-CoA + NADPH + H+ (R01976, EC 1.1.1.157). Catalysed by 3-hydroxybutyryl-CoA dehydrogenase: K3J57_10590.
* (S)-3-Hydroxybutanoyl-CoA <=> (R)-3-Hydroxybutanoyl-CoA (R03276, EC 5.1.2.3). Catalysed by 3-hydroxyacyl-CoA dehydrogenase / enoyl-CoA hydratase / 3-hydroxybutyryl-CoA epimerase: K3J57_03710.
* (R)-3-Hydroxybutanoyl-CoA <=> Poly-beta-hydroxybutyrate. n (R)-3-Hydroxybutanoyl-CoA <=> Poly-beta-hydroxybutyrate + n CoA (R04254, EC 2.3.1.304). Catalysed by poly[(R)-3-hydroxyalkanoate] polymerase subunit PhaC: phaC (K3J57_04490), K3J57_14515.
* Poly-beta-hydroxybutyrate <=> (R)-3-((R)-3-Hydroxybutanoyloxy)butanoate. Poly-beta-hydroxybutyrate + H2O <=> Poly[(R)-3-hydroxybutanoate]x + (R)-3-((R)-3-Hydroxybutanoyloxy)butanoate (R05118, EC 3.1.1.75). Catalysed by poly(3-hydroxybutyrate) depolymerase: phaZ (K3J57_04485).
* Propanoyl-CoA <=> Propanoyl phosphate. Propanoyl-CoA + Orthophosphate <=> Propanoyl phosphate + CoA (R00921, EC 2.3.1.8). Catalysed by phosphate acetyltransferase: K3J57_04265, pta.
* Methylmalonate <=> (R)-Methylmalonyl-CoA. Methylmalonate + CoA + ATP <=> (R)-Methylmalonyl-CoA + AMP + Diphosphate (R03383, EC 6.2.1.-). Catalysed by malonyl-CoA/methylmalonyl-CoA synthetase: K3J57_03825.
* L-Glutamate <=> L-Glutamine. L-Glutamine + H2O <=> L-Glutamate + Ammonia (R00256, EC 3.5.1.2, 6.3.5.5). Catalysed by carbamoyl-phosphate synthase large subunit: carB; carbamoyl-phosphate synthase small subunit: carA; phosphoribosylformylglycinamidine synthase subunit PurQ / glutaminase: purQ.
* L-Glutamate <=> D-Glutamate (R00260, EC 5.1.1.3). Catalysed by glutamate racemase: murI (K3J57_09065).
* 2-Oxoglutarate <=> L-Glutamate. 2 L-Glutamate + NADP+ <=> L-Glutamine + 2-Oxoglutarate + NADPH + H+ (R00114, EC 1.4.1.13). Catalysed by glutamate synthase (NADPH) large chain: gltB; glutamate synthase (NADPH) small chain: K3J57_14805.
* L-Glutamate <=> (S)-1-Pyrroline-5-carboxylate. (S)-1-Pyrroline-5-carboxylate + NAD+ + 2 H2O <=> L-Glutamate + NADH + H+ (R00707, EC 1.2.1.88). Catalysed by RHH-type transcriptional regulator, proline utilization regulon repressor / proline dehydrogenase / delta 1-pyrroline-5-carboxylate dehydrogenase: putA.
* 2-Oxoglutarate <=> L-Glutamate. L-Glutamate + NAD+ + H2O <=> 2-Oxoglutarate + Ammonia + NADH + H+ (R00243, EC 1.4.1.3). Catalysed by glutamate dehydrogenase (NAD(P)+): K3J57_05420.
* Glyoxylate <=> Glycolate. Glycolate + NADP+ <=> Glyoxylate + NADPH + H+ (R00465, EC 1.1.1.79). Catalysed by glyoxylate/hydroxypyruvate reductase: K3J57_02500.
* (4R)-4-Hydroxy-2-oxoglutarate <=> L-erythro-4-Hydroxyglutamate. L-erythro-4-Hydroxyglutamate + 2-Oxoglutarate <=> (4R)-4-Hydroxy-2-oxoglutarate + L-Glutamate (R05052, EC 2.6.1.1). Catalysed by aspartate aminotransferase: K3J57_04385.
* L-erythro-4-Hydroxyglutamate <=> L-1-Pyrroline-3-hydroxy-5-carboxylate. L-1-Pyrroline-3-hydroxy-5-carboxylate + NAD+ + 2 H2O <=> L-erythro-4-Hydroxyglutamate + NADH + H+ (R04444, EC 1.2.1.88). Catalysed by RHH-type transcriptional regulator, proline utilization regulon repressor / proline dehydrogenase / delta 1-pyrroline-5-carboxylate dehydrogenase: putA.
* L-erythro-4-Hydroxyglutamate <=> L-1-Pyrroline-3-hydroxy-5-carboxylate. L-1-Pyrroline-3-hydroxy-5-carboxylate + NADP+ + 2 H2O <=> L-erythro-4-Hydroxyglutamate + NADPH + H+ (R04445, EC 1.2.1.88). Catalysed by RHH-type transcriptional regulator, proline utilization regulon repressor / proline dehydrogenase / delta 1-pyrroline-5-carboxylate dehydrogenase: putA.
* L-erythro-4-Hydroxyglutamate <=> L-4-Hydroxyglutamate semialdehyde. L-erythro-4-Hydroxyglutamate + NADH + H+ <=> L-4-Hydroxyglutamate semialdehyde + NAD+ + H2O (R05051, EC 1.2.1.88). Catalysed by RHH-type transcriptional regulator, proline utilization regulon repressor / proline dehydrogenase / delta 1-pyrroline-5-carboxylate dehydrogenase: putA.
* (4R)-4-Hydroxy-2-oxoglutarate <=> L-erythro-4-Hydroxyglutamate. D-Aspartate + (4R)-4-Hydroxy-2-oxoglutarate <=> Oxaloacetate + L-erythro-4-Hydroxyglutamate (R05053, EC 2.6.1.21). Catalysed by D-alanine transaminase: K3J57_12085.
* Glyoxylate <=> Glycolate. Glycolate + Acceptor <=> Glyoxylate + Reduced acceptor (R00476, EC 1.1.99.14). Catalysed by glycolate dehydrogenase FAD-linked subunit: K3J57_03050; glycolate dehydrogenase FAD-binding subunit: K3J57_03055; glycolate dehydrogenase iron-sulfur subunit: glcF.
* Glycine <=> L-Threonine. L-Threonine <=> Glycine + Acetaldehyde (R00751, EC 4.1.2.48). Catalysed by threonine aldolase: K3J57_02610.
* Ammonia <=> Hydroxylamine. Ammonia + NAD+ + H2O <=> Hydroxylamine + NADH + H+ (R00143, EC 1.7.99.1). Catalysed by nitrite reductase (NO-forming) / hydroxylamine reductase: K3J57_12875.
* Acetate <=> Acetyl adenylate. ATP + Acetate <=> Diphosphate + Acetyl adenylate (R00316, EC 6.2.1.1). Catalysed by acetyl-CoA synthetase: acs, K3J57_08515.
* Acetyl adenylate <=> Acetyl-CoA. Acetyl adenylate + CoA <=> AMP + Acetyl-CoA (R00236, EC 6.2.1.1). Catalysed by acetyl-CoA synthetase: acs, K3J57_08515.
* Acetaldehyde <=> Acetate. Acetaldehyde + NAD+ + H2O <=> Acetate + NADH + H+ (R00710, EC 1.2.1.3). Catalysed by aldehyde dehydrogenase (NAD+): K3J57_02100, K3J57_03100, K3J57_14885.
* Phosphonoacetaldehyde <=> Phosphonoacetate. Phosphonoacetaldehyde + NAD+ + H2O <=> Phosphonoacetate + NADH + H+ (R04251, EC 1.2.1.-). Catalysed by phosphonoacetaldehyde dehydrogenase: phnY (K3J57_00345).
* Phosphonoacetate <=> Acetate. Phosphonoacetate + H2O <=> Acetate + Orthophosphate (R00318, EC 3.11.1.2). Catalysed by phosphonoacetate hydrolase: phnA (K3J57_00340).
* alpha-D-Ribose 1,2-cyclic phosphate 5-phosphate <=> D-Ribose 1,5-bisphosphate. alpha-D-Ribose 1,2-cyclic phosphate 5-phosphate + H2O <=> D-Ribose 1,5-bisphosphate (R10205, EC 3.1.4.55). Catalysed by phosphoribosyl 1,2-cyclic phosphate phosphodiesterase: K3J57_06920.
* Pyruvate <=> (R)-Lactate. (R)-Lactate + 2 Ferricytochrome c <=> Pyruvate + 2 Ferrocytochrome c + 2 H+ (R00197, EC 1.1.2.4). Catalysed by D-lactate dehydrogenase (cytochrome): K3J57_05530.
* Pyruvate <=> Acetyl-CoA. Pyruvate + CoA + NAD+ <=> Acetyl-CoA + CO2 + NADH + H+ (R00209, EC 1.2.1.104). Catalysed by pyruvate dehydrogenase E1 component subunit alpha: pdhA (K3J57_05225); pyruvate dehydrogenase E1 component subunit beta: K3J57_05220; pyruvate dehydrogenase E1 component: K3J57_14425; dihydrolipoyl dehydrogenase: lpdA; pyruvate dehydrogenase E2 component (dihydrolipoyllysine-residue acetyltransferase): K3J57_05215.
* Pyruvate <=> (R)-Lactate. (R)-Lactate + NAD+ <=> Pyruvate + NADH + H+ (R00704, EC 1.1.1.28). Catalysed by D-lactate dehydrogenase (quinone): dld (K3J57_12685).
* Pyruvate <=> L-Cysteine. L-Cysteine + H2O <=> Hydrogen sulfide + Pyruvate + Ammonia (R00782, EC 4.4.1.1, 4.4.1.13). Catalysed by cystathionine gamma-lyase: K3J57_06130; cysteine-S-conjugate beta-lyase: K3J57_00925.
* L-Cystine <=> Thiocysteine. L-Cystine + H2O <=> Pyruvate + Ammonia + Thiocysteine (R02408, EC 4.4.1.1, 4.4.1.13). Catalysed by cystathionine gamma-lyase: K3J57_06130; cysteine-S-conjugate beta-lyase: K3J57_00925.
* L-Cysteate <=> 3-Sulfopyruvate. L-Cysteate + 2-Oxoglutarate <=> 3-Sulfopyruvate + L-Glutamate (R02433, EC 2.6.1.1). Catalysed by aspartate aminotransferase: K3J57_04385.
* Pyruvate <=> D-Alanine. D-Alanine + 2-Oxoglutarate <=> Pyruvate + D-Glutamate (R01148, EC 2.6.1.21). Catalysed by D-alanine transaminase: K3J57_12085.
* D-Alanine <=> D-Alanyl-D-alanine. ATP + 2 D-Alanine <=> ADP + Orthophosphate + D-Alanyl-D-alanine (R01150, EC 6.3.2.4). Catalysed by D-alanine-D-alanine ligase: K3J57_05495.
* Pyruvate <=> D-Alanine. D-Amino acid + Pyruvate <=> 2-Oxo acid + D-Alanine (R01344, EC 2.6.1.21). Catalysed by D-alanine transaminase: K3J57_12085.
* Pyruvate <=> Mercaptopyruvate. Mercaptopyruvate + Thioredoxin <=> Hydrogen sulfide + Pyruvate + Thioredoxin disulfide (R03105, EC 2.8.1.2). Catalysed by thiosulfate/3-mercaptopyruvate sulfurtransferase: sseA (K3J57_11790).
* 3-Sulfinylpyruvate <=> 3-Sulfino-L-alanine. 3-Sulfino-L-alanine + 2-Oxoglutarate <=> 3-Sulfinylpyruvate + L-Glutamate (R02619, EC 2.6.1.1). Catalysed by aspartate aminotransferase: K3J57_04385.
* L-Cysteine + [Enzyme]-cysteine <=> [Enzyme]-S-sulfanylcysteine. [Enzyme]-cysteine + L-Cysteine <=> [Enzyme]-S-sulfanylcysteine + L-Alanine (R07460, EC 2.8.1.7). Catalysed by cysteine desulfurase: K3J57_06695.
* Sulfoacetaldehyde <=> Acetyl phosphate. Sulfoacetaldehyde + Orthophosphate <=> Acetyl phosphate + Sulfite (R05651, EC 2.3.3.15). Catalysed by sulfoacetaldehyde acetyltransferase: xsc (K3J57_04275).
* Taurine <=> Sulfoacetaldehyde. Taurine + Pyruvate <=> Sulfoacetaldehyde + L-Alanine (R05652, EC 2.6.1.77). Catalysed by taurine-pyruvate aminotransferase: K3J57_04290.
* Pyruvate <=> (R)-Lactate. (R)-Lactate + Quinone <=> Pyruvate + Hydroquinone (R11591, EC 1.1.5.12). Catalysed by D-lactate dehydrogenase (quinone): dld.
* Mercaptopyruvate <=> L-Cysteine. L-Cysteine + 2-Oxoglutarate <=> Mercaptopyruvate + Glutamate (R00896, EC 2.6.1.1). Catalysed by aspartate aminotransferase: K3J57_04385.
* Phosphoenolpyruvate <=> Pyruvate. Nucleoside triphosphate + Pyruvate <=> NDP + Phosphoenolpyruvate (R02320, EC 2.7.1.40). Catalysed by pyruvate kinase: pyk.
* Oxaloacetate <=> L-Aspartate. L-Aspartate + H2O + Oxygen <=> Oxaloacetate + Ammonia + Hydrogen peroxide (R00357, EC 1.4.3.16). Catalysed by L-aspartate oxidase: K3J57_04210.
* Glyoxylate <=> Glycolate. Glycolate + NAD+ <=> Glyoxylate + NADH + H+ (R00717, EC 1.1.1.26). Catalysed by glyoxylate reductase: K3J57_02365.
* 2-Oxoglutarate <=> Succinyl-CoA. 2-Oxoglutarate + CoA + NAD+ <=> Succinyl-CoA + CO2 + NADH + H+ (R08549, EC 1.2.1.105). Catalysed by 2-oxoglutarate dehydrogenase E1 component: K3J57_02830; dihydrolipoyl dehydrogenase: lpdA; 2-oxoglutarate dehydrogenase E2 component (dihydrolipoamide succinyltransferase): odhB.
* D-Glutamate <=> D-Glutamine. D-Glutamine + H2O <=> D-Glutamate + Ammonia (R01579, EC 3.5.1.2). Catalysed by phosphoribosylformylglycinamidine synthase subunit PurQ / glutaminase: purQ.
* 2-Methylpropanoyl-CoA <=> 2-Methylprop-2-enoyl-CoA. 2-Methylpropanoyl-CoA + Acceptor <=> 2-Methylprop-2-enoyl-CoA + Reduced acceptor (R02661, EC 1.3.8.1, 1.3.8.7). Catalysed by butyryl-CoA dehydrogenase: K3J57_12665; acyl-CoA dehydrogenase: K3J57_00455, K3J57_14695.
* 2-Methylprop-2-enoyl-CoA <=> (S)-3-Hydroxyisobutyryl-CoA. 2-Methylprop-2-enoyl-CoA + H2O <=> (S)-3-Hydroxyisobutyryl-CoA (R04224, EC 4.2.1.17). Catalysed by 3-hydroxyacyl-CoA dehydrogenase / enoyl-CoA hydratase / 3-hydroxybutyryl-CoA epimerase: K3J57_03710.
* (S)-3-Hydroxyisobutyrate <=> (S)-Methylmalonate semialdehyde. (S)-3-Hydroxyisobutyrate + NAD+ <=> (S)-Methylmalonate semialdehyde + NADH + H+ (R05066, EC 1.1.1.31). Catalysed by 3-hydroxyisobutyrate dehydrogenase: K3J57_00795, mmsB (K3J57_09195).
* (S)-Methylmalonate semialdehyde <=> Propanoyl-CoA. (S)-Methylmalonate semialdehyde + CoA + NAD+ <=> Propanoyl-CoA + CO2 + NADH + H+ (R00935, EC 1.2.1.27). Catalysed by malonate-semialdehyde dehydrogenase (acetylating) / methylmalonate-semialdehyde dehydrogenase: K3J57_09165.
* (S)-Methylmalonate semialdehyde <=> Methylmalonate. (S)-Methylmalonate semialdehyde + NAD+ + H2O <=> Methylmalonate + NADH + H+ (R03869, EC 1.2.1.3). Catalysed by aldehyde dehydrogenase (NAD+): K3J57_02100, K3J57_03100, K3J57_14885.
* D-Phenylalanine <=> Phenylpyruvate. D-Phenylalanine + 2-Oxoglutarate <=> Phenylpyruvate + D-Glutamate (R01582, EC 2.6.1.21). Catalysed by D-alanine transaminase: K3J57_12085.
* 2-Phenylacetamide <=> Phenylacetic acid. 2-Phenylacetamide + H2O <=> Phenylacetic acid + Ammonia (R02540, EC 3.5.1.4). Catalysed by amidase: K3J57_03820.
* 3-Fumarylpyruvate <=> Fumarate + Pyruvate. 3-Fumarylpyruvate + H2O <=> Fumarate + Pyruvate (R01085, EC 3.7.1.20). Catalysed by fumarylpyruvate hydrolase: K3J57_12785.
* L-Phenylalanine <=> 2-Phenylacetamide. L-Phenylalanine + Oxygen <=> 2-Phenylacetamide + CO2 (R00698, EC 1.11.1.21). Catalysed by catalase-peroxidase: katG (K3J57_15600).
* L-Phenylalanine <=> Phenethylamine. L-Phenylalanine <=> Phenethylamine + CO2 (R00699, EC 4.1.1.28). Catalysed by aromatic-L-amino-acid/L-tryptophan decarboxylase: K3J57_04730.
* 4-Coumaryl alcohol <=> p-Hydroxyphenyl lignin (R04007, EC 1.11.1.21). Catalysed by catalase-peroxidase: katG.
* Coniferyl alcohol <=> Guaiacyl lignin (R02596, EC 1.11.1.21). Catalysed by catalase-peroxidase: katG.
* Sinapyl alcohol <=> Syringyl lignin (R03919, EC 1.11.1.21). Catalysed by catalase-peroxidase: katG.
* Itaconate <=> Itaconyl-CoA. ATP + Itaconate + CoA <=> ADP + Orthophosphate + Itaconyl-CoA (R02404, EC 6.2.1.5). Catalysed by succinyl-CoA synthetase alpha subunit: sucD; succinyl-CoA synthetase beta subunit: sucC.
* 2-Deoxy-5-keto-D-gluconic acid 6-phosphate <=> 2-Deoxy-5-keto-D-gluconic acid. 2-Deoxy-5-keto-D-gluconic acid + ATP <=> 2-Deoxy-5-keto-D-gluconic acid 6-phosphate + ADP (R05661, EC 2.7.1.92). Catalysed by 5-dehydro-2-deoxygluconokinase: iolC (K3J57_10700).
* GTP <=> GMP. GTP + H2O <=> GMP + Diphosphate (R00426, EC 3.6.1.9). Catalysed by nucleoside triphosphate diphosphatase: mazG.
* GTP <=> Guanosine 3'-diphosphate 5'-triphosphate. ATP + GTP <=> AMP + Guanosine 3'-diphosphate 5'-triphosphate (R00429, EC 2.7.6.5). Catalysed by GTP diphosphokinase / guanosine-3',5'-bis(diphosphate) 3'-diphosphatase: K3J57_00985.
* Guanosine 3'-diphosphate 5'-triphosphate <=> Guanosine 3',5'-bis(diphosphate). Guanosine 3'-diphosphate 5'-triphosphate + H2O <=> Guanosine 3',5'-bis(diphosphate) + Orthophosphate (R03409, EC 3.6.1.11, 3.6.1.40). Catalysed by exopolyphosphatase / guanosine-5'-triphosphate,3'-diphosphate pyrophosphatase: K3J57_03345, K3J57_05705.
* Guanosine 3',5'-bis(diphosphate) <=> GDP. Guanosine 3',5'-bis(diphosphate) + H2O <=> GDP + Diphosphate (R00336, EC 3.1.7.2). Catalysed by GTP diphosphokinase / guanosine-3',5'-bis(diphosphate) 3'-diphosphatase: K3J57_00985.
* GDP <=> GTP. GTP + Pyruvate <=> GDP + Phosphoenolpyruvate (R00430, EC 2.7.1.40). Catalysed by pyruvate kinase: pyk.
* Guanine <=> GMP. GMP + Diphosphate <=> Guanine + 5-Phospho-alpha-D-ribose 1-diphosphate (R01229, EC 2.4.2.22, 2.4.2.8). Catalysed by hypoxanthine phosphoribosyltransferase: hpt (K3J57_06230); xanthine phosphoribosyltransferase: gpt (K3J57_07520).
* Xanthine <=> Xanthosine 5'-phosphate. Xanthosine 5'-phosphate + Diphosphate <=> Xanthine + 5-Phospho-alpha-D-ribose 1-diphosphate (R02142, EC 2.4.2.22, 2.4.2.8). Catalysed by hypoxanthine phosphoribosyltransferase: hpt; xanthine phosphoribosyltransferase: gpt.
* Xanthosine 5'-phosphate <=> Xanthosine. Xanthosine 5'-phosphate + H2O <=> Xanthosine + Orthophosphate (R02719, EC 3.1.3.5). Catalysed by 5'/3'-nucleotidase: surE; 5'-nucleotidase / UDP-sugar diphosphatase: K3J57_03805.
* Xanthosine <=> Xanthine. Xanthosine + Orthophosphate <=> Xanthine + alpha-D-Ribose 1-phosphate (R02297, EC 2.4.2.1). Catalysed by purine-nucleoside phosphorylase: K3J57_10505; purine-nucleoside phosphorylase: deoD.
* dGTP <=> dGMP. dGTP + H2O <=> dGMP + Diphosphate (R01855, EC 3.6.1.-). Catalysed by XTP/dITP diphosphohydrolase: rdgB (K3J57_13790).
* dGTP <=> Deoxyguanosine. dGTP + H2O <=> Deoxyguanosine + Triphosphate (R01856, EC 3.1.5.1). Catalysed by dGTPase: K3J57_04625.
* Deoxyguanosine <=> dGMP. dGMP + H2O <=> Deoxyguanosine + Orthophosphate (R01968, EC 3.1.3.5, 3.1.3.89). Catalysed by 5'/3'-nucleotidase: surE; 5'-nucleotidase: K3J57_14340; 5'-nucleotidase / UDP-sugar diphosphatase: K3J57_03805.
* Deoxyguanosine <=> Guanine. Deoxyguanosine + Orthophosphate <=> Guanine + 2-Deoxy-D-ribose 1-phosphate (R01969, EC 2.4.2.1). Catalysed by purine-nucleoside phosphorylase: K3J57_10505; purine-nucleoside phosphorylase: deoD.
* Folinic acid <=> 5,10-Methenyltetrahydrofolate. ATP + Folinic acid + H+ <=> ADP + Orthophosphate + 5,10-Methenyltetrahydrofolate (R02301, EC 6.3.3.2). Catalysed by 5-formyltetrahydrofolate cyclo-ligase: K3J57_01995.
* Tetrahydrofolate <=> 10-Formyltetrahydrofolate. L-Methionyl-tRNA + 10-Formyltetrahydrofolate <=> Tetrahydrofolate + N-Formylmethionyl-tRNA (R03940, EC 2.1.2.9). Catalysed by methionyl-tRNA formyltransferase: fmt (K3J57_00940).
* Tetrahydrofolate <=> 5,10-Methenyltetrahydrofolate. 5'-Phosphoribosylglycinamide + 5,10-Methenyltetrahydrofolate + H2O <=> 5'-Phosphoribosyl-N-formylglycinamide + Tetrahydrofolate (R04326, EC 2.1.2.2). Catalysed by phosphoribosylglycinamide formyltransferase 1: purN.
* L-Methionine <=> Methanethiol. O-Acetyl-L-homoserine + Methanethiol <=> L-Methionine + Acetate (R00651, EC 2.5.1.49). Catalysed by O-acetylhomoserine (thiol)-lyase: K3J57_07315.
* Thiosulfate <=> Sulfite. Thiosulfate + Cyanide ion <=> Sulfite + Thiocyanate (R01931, EC 2.8.1.1). Catalysed by thiosulfate/3-mercaptopyruvate sulfurtransferase: sseA.
* AMP <=> Adenine. AMP + H2O <=> Adenine + D-Ribose 5-phosphate (R00182, EC 3.2.2.4). Catalysed by AMP nucleosidase: K3J57_14680.
* Adenosine <=> Adenine. Adenosine + Orthophosphate <=> Adenine + alpha-D-Ribose 1-phosphate (R01561, EC 2.4.2.1). Catalysed by purine-nucleoside phosphorylase: K3J57_10505; purine-nucleoside phosphorylase: deoD; purine-nucleoside/S-methyl-5'-thioadenosine phosphorylase / adenosine deaminase: pgeF.
* AMP <=> Adenine. AMP + Diphosphate <=> Adenine + 5-Phospho-alpha-D-ribose 1-diphosphate (R00190, EC 2.4.2.7). Catalysed by adenine phosphoribosyltransferase: K3J57_09575.
* ATP <=> AMP. ATP + H2O <=> AMP + Diphosphate (R00087, EC 3.6.1.9). Catalysed by nucleoside triphosphate diphosphatase: mazG.
* dATP <=> dADP. dATP + Pyruvate <=> dADP + Phosphoenolpyruvate (R01138, EC 2.7.1.40). Catalysed by pyruvate kinase: pyk.
* dADP <=> dAMP. ATP + dAMP <=> ADP + dADP (R01547, EC 2.7.4.3). Catalysed by adenylate kinase: K3J57_01395, K3J57_13050.
* dAMP <=> Deoxyadenosine. dAMP + H2O <=> Deoxyadenosine + Orthophosphate (R02088, EC 3.1.3.5, 3.1.3.89). Catalysed by 5'/3'-nucleotidase: surE; 5'-nucleotidase: K3J57_14340; 5'-nucleotidase / UDP-sugar diphosphatase: K3J57_03805.
